"Arginine biosynthesis" in an organism or community that the file does not name
Subsystem of iPfu, Genome-scale metabolic model of Pyrococcus furiosus Strain DSM 3638 (zhanglab/GEM-iPfu), a genome-scale metabolic model of an organism or community that the file does not name. It holds 6 reactions and 7 genes.

1. urea-1-carboxylate amidohydrolase (R00005), EC 3.5.1.54
   H2O + Urea-1-carboxylate <=> 2 CO2 + 2 Ammonia  (cytosol)
   Genes: PF1274 and PF1273

2. LysW:L-glutamate ligase (ArgX) (R10929), EC 6.3.2.-
   ATP + L-Glutamic acid (Glu-L) + alpha-Aminoadipate carrier protein LysW <=> ADP + Phosphate + LysW-L-glutamate  (cytosol)
   Genes: PF1682
   Evidence: PMID 27566549, 19620981

3. ATP:LysW-L-glutamate 5-phosphotransferase (ArgB) (R10930), EC 2.7.2.-
   ATP + LysW-L-glutamate <=> ADP + LysW-L-glutamyl 5-phosphate  (cytosol)
   Genes: PF1684
   Evidence: PMID 27566549

4. LysW-L-glutamate-5-semialdehyde:NADP+ 5-oxidoreductase (ArgC) (R10931), EC 1.2.1.-
   NADPH + Proton (H+) + LysW-L-glutamyl 5-phosphate <=> NADP + Phosphate + LysW-L-glutamate 5-semialdehyde  (cytosol)
   Genes: PF1683
   Evidence: PMID 27566549

5. LysW-L-ornithine:2-oxoglutarate 5-aminotransferase (ArgD) (R10932), EC 2.6.1.-
   L-Glutamic acid (Glu-L) + LysW-L-glutamate 5-semialdehyde <=> 2-Oxoglutarate (Akg) + LysW-L-ornithine  (cytosol)
   Genes: PF1685
   Evidence: PMID 27566549

6. LysW-L-ornithine carboxypeptidase (ArgE) (R10933)
   H2O + LysW-L-ornithine <=> L-Ornithine (Orn) + alpha-Aminoadipate carrier protein LysW  (cytosol)
   Genes: PF1686
   Evidence: PMID 27566549

Genes: PF1274, PF1273, PF1682, PF1684, PF1683, PF1685, PF1686